EcanceriGB1 (maureencarey/paradigm): Intracellular demand
Organism: an organism or community that the file does not name
1 reaction.
The model file names no subsystems; reactions are grouped by the subsystem or pathway that their identifiers have in BiGG, VMH, KEGG or MetaCyc, so a group may be only a fragment of its pathway.

Boundary reactions, cytosol, leaves the system: biomass.